Path2Models BMID000000141107: Riboflavin metabolism
Organism: Lactobacillus johnsonii (strain FI9785)
4 reactions and 3 genes.
The model assigns no subsystems; reactions are grouped by the KEGG pathway of their KEGG reaction, so a group may be only a fragment of its pathway. Arrows are two-way because the pipeline did not curate directions.

1. ATP:FMN adenylyltransferase, EC 2.7.7.2
   H(+) + ATP + flavin mononucleotide <=> diphosphate(3-) + FAD  (intracellular)
   Genes: FI9785_782

2. ATP:riboflavin 5'-phosphotransferase, EC 2.7.1.26
   H(+) + flavin mononucleotide + ADP <=> riboflavin + ATP  (intracellular)
   Genes: FI9785_782 or MetaCyc_GJ95_722_MONOMER

3. CTP:riboflavin 5'-phosphotransferase, EC 2.7.1.161
   H(+) + CDP + flavin mononucleotide <=> riboflavin + CTP(3-)  (intracellular)
   Genes: FI9785_782

4. FMNH2:NADP+ oxidoreductase, EC 1.5.1.-, 1.5.1.29, 1.5.1.38, 1.5.1.39
   2 H(+) + flavin mononucleotide + NADPH <=> FMNH2 + NADP(+)  (intracellular)
   Genes: MetaCyc_GJ95_259_MONOMER

Genes: FI9785_782, MetaCyc_GJ95_722_MONOMER, MetaCyc_GJ95_259_MONOMER